One subsystem of output_orthofinder_from_HS (PaulineGHG/aucomana), a genome-scale metabolic model of an organism or community that the file does not name: 3 reactions and 3 genes.

1. hydroxyethylthiazole kinase
   ATP + 5-(2-hydroxyethyl)-4-methylthiazole → H+ + ADP + 4-methyl-5-(2-phosphooxyethyl)thiazole  (cytosol)
   Genes: LF82_2255

2. thiamine-phosphate pyrophosphorylase
   4-methyl-5-(2-phosphooxyethyl)thiazole + 4-amino-2-methyl-5-(diphosphooxymethyl)pyrimidine + H+ → thiamine phosphate + diphosphate  (cytosol)
   Genes: LF82_2248

3. thiamine-monophosphate kinase
   thiamine phosphate + ATP → thiamine diphosphate + ADP  (cytosol)
   Genes: LF82_2254

Genes: LF82_2254, LF82_2248, LF82_2255

Subsystem: thiamine salvage II